Purine and Pyrimidine Biosynthesis in Bacillus indicus DSM 16189
Subsystem of EMBL GEMs Bacillus indicus DSM 16189, a genome-scale metabolic model of Bacillus indicus DSM 16189. It holds 18 reactions and 20 genes.
The model file names no subsystems; reactions are grouped by the subsystem or pathway that their identifiers have in BiGG, VMH, KEGG or MetaCyc, so a group may be only a fragment of its pathway.

reaction | equation | compartment | EC | gene rule | PMID
ASPCT: Aspartate carbamoyltransferase | L-Aspartate + Carbamoyl phosphate -> N-Carbamoyl-L-aspartate + H+ + Phosphate | cytosol | 2.1.3.2 | WP_035206509.1 | -
DHORTS: Dihydroorotase | (S)-Dihydroorotate + H2O <-> N-Carbamoyl-L-aspartate + H+ | cytosol | 3.5.2.3 | WP_029565570.1 or WP_029567080.1 | -
CTPS2: CTP synthase (glutamine) | ATP + L-Glutamine + H2O + UTP -> ADP + CTP + L-Glutamate + 2 H+ + Phosphate | cytosol | 6.3.4.2 | WP_029283296.1 | -
DHORDi: Dihydoorotic acid dehydrogenase  irreversible | (S)-Dihydroorotate + O2 -> Hydrogen peroxide + Orotate | cytosol | 1.3.99.11 | WP_029565572.1 and WP_029565573.1 | -
ORPT: Orotate phosphoribosyltransferase | Orotidine 5'-phosphate + Diphosphate <-> Orotate + 5-Phospho-alpha-D-ribose 1-diphosphate | cytosol | 2.4.2.10 | WP_029281461.1 | -
GLUPRT: Glutamine phosphoribosyldiphosphate amidotransferase | L-Glutamine + H2O + 5-Phospho-alpha-D-ribose 1-diphosphate -> L-Glutamate + Diphosphate + 5-Phospho-beta-D-ribosylamine | cytosol | 2.4.2.14 | WP_029566472.1 | -
PRAGSr: Phosphoribosylglycinamide synthase | ATP + Glycine + 5-Phospho-beta-D-ribosylamine <-> ADP + N1-(5-Phospho-D-ribosyl)glycinamide + H+ + Phosphate | cytosol | 6.3.4.13 | WP_029566468.1 | -
GARFT: Phosphoribosylglycinamide formyltransferase | 10-Formyltetrahydrofolate + N1-(5-Phospho-D-ribosyl)glycinamide <-> N2-Formyl-N1-(5-phospho-D-ribosyl)glycinamide + H+ + 5,6,7,8-Tetrahydrofolate | cytosol | 2.1.2.2 | WP_029566470.1 | -
AICART: Phosphoribosylaminoimidazolecarboxamide formyltransferase | 10-Formyltetrahydrofolate + 5-Amino-1-(5-Phospho-D-ribosyl)imidazole-4-carboxamide <-> 5-Formamido-1-(5-phospho-D-ribosyl)imidazole-4-carboxamide + 5,6,7,8-Tetrahydrofolate | cytosol | 2.1.2.3 | WP_029566469.1 | -
OMPDC: Orotidine-5'-phosphate decarboxylase | H+ + Orotidine 5'-phosphate -> CO2 + UMP | cytosol | 4.1.1.23 | WP_029565574.1 | -
PRASCSi: Phosphoribosylaminoimidazolesuccinocarboxamide synthase | 5-amino-1-(5-phospho-D-ribosyl)imidazole-4-carboxylate + L-Aspartate + ATP -> (S)-2-[5-Amino-1-(5-phospho-D-ribosyl)imidazole-4-carboxamido]succinate + ADP + H+ + Phosphate | cytosol | 6.3.2.6 | WP_029285468.1 | -
ADSL2r: Adenylosuccinate lyase | (S)-2-[5-Amino-1-(5-phospho-D-ribosyl)imidazole-4-carboxamido]succinate <-> 5-Amino-1-(5-Phospho-D-ribosyl)imidazole-4-carboxamide + Fumarate | cytosol | 4.3.2.2 | WP_029566474.1 | -
ADSL1r: Adenylsuccinate lyase | N6-(1,2-Dicarboxyethyl)-AMP <-> AMP + Fumarate | cytosol | 4.3.2.2 | WP_029566474.1 | -
ADSS: Adenylosuccinate synthase | L-Aspartate + GTP + IMP -> N6-(1,2-Dicarboxyethyl)-AMP + GDP + 2 H+ + Phosphate | cytosol | 6.3.4.4 | WP_029282960.1 | -
GK2: Guanylate kinase  GMPdATP | DATP + GMP <-> DADP + GDP | cytosol | 2.7.4.8 | WP_029281437.1 | -
GMPR: GMP reductase | GMP + 2 H+ + Nicotinamide adenine dinucleotide phosphate - reduced -> IMP + Nicotinamide adenine dinucleotide phosphate + Ammonium | cytosol | 1.7.1.7 | WP_029286243.1 | -
IMPD: IMP dehydrogenase | H2O + IMP + Nicotinamide adenine dinucleotide -> H+ + Nicotinamide adenine dinucleotide - reduced + Xanthosine 5'-phosphate | cytosol | 1.1.1.205 | WP_029285075.1 or WP_029566301.1 | -
GMPS2: GMP synthase | ATP + L-Glutamine + H2O + Xanthosine 5'-phosphate -> AMP + L-Glutamate + GMP + 2 H+ + Diphosphate | cytosol | 6.3.5.2 | WP_087946353.1 | -